Pathway: Biosynthesis of cofactors - Acinetobacter baumannii BJAB07104 (part 2 of 2)
KEGG pathway abj01240
Organism: Acinetobacter baumannii BJAB07104 (Prokaryotes > Bacteria > other Gammaproteobacteria > Acinetobacter)
Projected from a reference pathway through KEGG orthologs, so not all of it need apply to this organism.

Tetrahydrofolate biosynthesis, mediated by ribA and trpF, GTP => THF (module M00840, partly present):
1. GTP => 2,5-Diamino-6-(5-phospho-D-ribosylamino)pyrimidin-4(3H)-one. Reaction R00425 (BJAB07104_03395, BJAB07104_03686), as in step 1 of module M00125.
2. 2,5-Diamino-6-(5-phospho-D-ribosylamino)pyrimidin-4(3H)-one => Dihydroneopterin phosphate. Reaction R11072. No gene is listed for this step.
3. Dihydroneopterin phosphate => 7,8-Dihydroneopterin. Reaction R04621. No gene is listed for this step.
4. 7,8-Dihydroneopterin => 6-(Hydroxymethyl)-7,8-dihydropterin. 7,8-Dihydroneopterin <=> Glycolaldehyde + 6-(Hydroxymethyl)-7,8-dihydropterin (R03504, EC 4.1.2.25). Catalysed by 7,8-dihydroneopterin aldolase/epimerase/oxygenase: BJAB07104_02500.
5. 6-(Hydroxymethyl)-7,8-dihydropterin => 6-Hydroxymethyl-7,8-dihydropterin diphosphate. ATP + 6-(Hydroxymethyl)-7,8-dihydropterin <=> AMP + 6-Hydroxymethyl-7,8-dihydropterin diphosphate (R03503, EC 2.7.6.3). Catalysed by 2-amino-4-hydroxy-6-hydroxymethyldihydropteridine diphosphokinase: BJAB07104_00634, BJAB07104_02499.
6. From the product of step 4: 6-(Hydroxymethyl)-7,8-dihydropterin => Dihydropteroate. 6-(Hydroxymethyl)-7,8-dihydropterin + 4-Aminobenzoate <=> Dihydropteroate + H2O (R03066, EC 2.5.1.15). Catalysed by dihydropteroate synthase: BJAB07104_03014.
7. From the product of step 5: 6-Hydroxymethyl-7,8-dihydropterin diphosphate => Dihydropteroate. 6-Hydroxymethyl-7,8-dihydropterin diphosphate + 4-Aminobenzoate <=> Diphosphate + Dihydropteroate (R03067, EC 2.5.1.15). Catalysed by dihydropteroate synthase: BJAB07104_03014.
8. Dihydropteroate => Dihydrofolate. ATP + Dihydropteroate + L-Glutamate <=> ADP + Orthophosphate + Dihydrofolate (R02237, EC 6.3.2.12, 6.3.2.17). Catalysed by dihydrofolate synthase / folylpolyglutamate synthase: BJAB07104_03203.
9. Dihydrofolate <=> Tetrahydrofolate. Tetrahydrofolate + NAD+ <=> Dihydrofolate + NADH + H+ (R00936, EC 1.5.1.3). Catalysed by dihydrofolate reductase: BJAB07104_00513. Alternatively: Tetrahydrofolate + NADP+ <=> Dihydrofolate + NADPH + H+ (R00939, EC 1.5.1.3). Catalysed by dihydrofolate reductase: BJAB07104_00513.

De novo pyrimidine biosynthesis, glutamine (+ PRPP) => UMP (module M00051, partly present):
1. L-Glutamine => Carbamoyl phosphate. 2 ATP + L-Glutamine + HCO3- + H2O <=> 2 ADP + Orthophosphate + L-Glutamate + Carbamoyl phosphate (R00575, EC 6.3.5.5). Catalysed by carbamoyl-phosphate synthase large subunit: BJAB07104_03021; carbamoyl-phosphate synthase small subunit: BJAB07104_03020.
2. Carbamoyl phosphate => N-Carbamoyl-L-aspartate. Carbamoyl phosphate + L-Aspartate <=> Orthophosphate + N-Carbamoyl-L-aspartate (R01397, EC 2.1.3.2). Catalysed by aspartate carbamoyltransferase catalytic subunit: BJAB07104_01340.
3. N-Carbamoyl-L-aspartate => (S)-Dihydroorotate. (S)-Dihydroorotate + H2O <=> N-Carbamoyl-L-aspartate (R01993, EC 3.5.2.3). Catalysed by dihydroorotase: BJAB07104_01289, BJAB07104_01341.
4. (S)-Dihydroorotate => Orotate. (S)-Dihydroorotate + Quinone <=> Orotate + Hydroquinone (R01868, EC 1.3.5.2). Catalysed by dihydroorotate dehydrogenase: BJAB07104_02611.
5. Orotate + 5-Phospho-alpha-D-ribose 1-diphosphate => Orotidine 5'-phosphate. Orotidine 5'-phosphate + Diphosphate <=> Orotate + 5-Phospho-alpha-D-ribose 1-diphosphate (R01870, EC 2.4.2.10). Catalysed by orotate phosphoribosyltransferase: BJAB07104_03634.
6. Orotidine 5'-phosphate => UMP. Orotidine 5'-phosphate <=> UMP + CO2 (R00965, EC 4.1.1.23). Catalysed by orotidine-5'-phosphate decarboxylase: BJAB07104_02130.

NAD biosynthesis, aspartate => quinolinate => NAD (module M00115, partly present):
1. L-Aspartate => Iminoaspartate. L-Aspartate + Oxygen <=> Iminoaspartate + Hydrogen peroxide (R00481, EC 1.4.3.16). Catalysed by L-aspartate oxidase: BJAB07104_02891. Alternatively: L-Aspartate + NAD+ <=> Iminoaspartate + NADH + H+ (R07410, EC 1.4.1.21). Catalysed by aspartate dehydrogenase: BJAB07104_01051. Alternatively: L-Aspartate + NADP+ <=> Iminoaspartate + NADPH + H+ (R07407, EC 1.4.1.21). Catalysed by aspartate dehydrogenase: BJAB07104_01051.
2. Iminoaspartate => Quinolinate. Quinolinate + 2 H2O + Orthophosphate <=> Iminoaspartate + Glycerone phosphate (R04292, EC 2.5.1.72). Catalysed by quinolinate synthase: BJAB07104_00708.
3. Quinolinate => Nicotinate D-ribonucleotide. Nicotinate D-ribonucleotide + Diphosphate + CO2 <=> Quinolinate + 5-Phospho-alpha-D-ribose 1-diphosphate (R03348, EC 2.4.2.19). Catalysed by nicotinate-nucleotide pyrophosphorylase (carboxylating): BJAB07104_00082.
4. Nicotinate D-ribonucleotide => Deamino-NAD+. Reaction R03005. No gene is listed for this step.
5. Deamino-NAD+ => NAD+. ATP + Deamino-NAD+ + L-Glutamine + H2O <=> AMP + Diphosphate + NAD+ + L-Glutamate (R00257, EC 6.3.5.1). Catalysed by NAD+ synthase (glutamine-hydrolysing): BJAB07104_00860.

Pyridoxal phosphate biosynthesis, erythrose-4P => pyridoxal-P (module M00124, partly present):
1. D-Erythrose 4-phosphate <=> 4-Phospho-D-erythronate. Reaction R01825. No gene is listed for this step.
2. 4-Phospho-D-erythronate <=> 2-Oxo-3-hydroxy-4-phosphobutanoate. 4-Phospho-D-erythronate + NAD+ <=> 2-Oxo-3-hydroxy-4-phosphobutanoate + NADH + H+ (R04210, EC 1.1.1.290). Catalysed by erythronate-4-phosphate dehydrogenase: BJAB07104_02973.
3. 2-Oxo-3-hydroxy-4-phosphobutanoate <=> O-Phospho-4-hydroxy-L-threonine. O-Phospho-4-hydroxy-L-threonine + 2-Oxoglutarate <=> 2-Oxo-3-hydroxy-4-phosphobutanoate + L-Glutamate (R05085, EC 2.6.1.52). Catalysed by phosphoserine aminotransferase: BJAB07104_02950.
4. O-Phospho-4-hydroxy-L-threonine => 2-Amino-3-oxo-4-phosphonooxybutyrate. O-Phospho-4-hydroxy-L-threonine + NAD+ <=> 2-Amino-3-oxo-4-phosphonooxybutyrate + NADH + H+ (R05681, EC 1.1.1.262). Catalysed by 4-hydroxythreonine-4-phosphate dehydrogenase: BJAB07104_03287.
5. 2-Amino-3-oxo-4-phosphonooxybutyrate => 3-Amino-2-oxopropyl phosphate. 2-Amino-3-oxo-4-phosphonooxybutyrate <=> 3-Amino-2-oxopropyl phosphate + CO2 (R07406, EC 1.1.1.262). Catalysed by 4-hydroxythreonine-4-phosphate dehydrogenase: BJAB07104_03287.
6. 3-Amino-2-oxopropyl phosphate => Pyridoxine phosphate. 3-Amino-2-oxopropyl phosphate + 1-Deoxy-D-xylulose 5-phosphate <=> Pyridoxine phosphate + Orthophosphate + 2 H2O (R05838, EC 2.6.99.2). Catalysed by pyridoxine 5-phosphate synthase: BJAB07104_02881.
7. Pyridoxine phosphate => Pyridoxal phosphate. Pyridoxine phosphate + Oxygen <=> Hydrogen peroxide + Pyridoxal phosphate (R00278, EC 1.4.3.5). Catalysed by pyridoxamine 5'-phosphate oxidase: BJAB07104_03612.

Thiamine biosynthesis, prokaryotes, AIR (+ DXP/glycine) => TMP/TPP (module M00895, partly present):
1. Sulfur-carrier protein => Adenylyl-[sulfur-carrier protein]. Reaction R07459. No gene is listed for this step.
2. Adenylyl-[sulfur-carrier protein] => Thiocarboxy-[sulfur-carrier protein]. Reaction R07461. No gene is listed for this step.
3. New starting compound: Glycine => Iminoglycine. Glycine + Oxygen <=> Iminoglycine + Hydrogen peroxide (R07463, EC 1.4.3.19). Catalysed by glycine oxidase: BJAB07104_00907.
4. 1-Deoxy-D-xylulose 5-phosphate + Iminoglycine + Thiocarboxy-[sulfur-carrier protein] => 2-[(2R,5Z)-2-Carboxy-4-methylthiazol-5(2H)-ylidene]ethyl phosphate. 1-Deoxy-D-xylulose 5-phosphate + Iminoglycine + Thiocarboxy-[sulfur-carrier protein] <=> 2-[(2R,5Z)-2-Carboxy-4-methylthiazol-5(2H)-ylidene]ethyl phosphate + Sulfur-carrier protein + 2 H2O (R10247, EC 2.8.1.10). Catalysed by thiazole synthase: BJAB07104_02624.
5. 2-[(2R,5Z)-2-Carboxy-4-methylthiazol-5(2H)-ylidene]ethyl phosphate => 2-(2-Carboxy-4-methylthiazol-5-yl)ethyl phosphate. Reaction R09977. No gene is listed for this step.
6. New starting compound: Aminoimidazole ribotide => 4-Amino-2-methyl-5-(phosphooxymethyl)pyrimidine. Aminoimidazole ribotide + S-Adenosyl-L-methionine <=> 4-Amino-2-methyl-5-(phosphooxymethyl)pyrimidine + 5'-Deoxyadenosine + L-Methionine + Formate + CO (R03472, EC 4.1.99.17). Catalysed by phosphomethylpyrimidine synthase: BJAB07104_00317.
7. 4-Amino-2-methyl-5-(phosphooxymethyl)pyrimidine => 4-Amino-5-hydroxymethyl-2-methylpyrimidine diphosphate. ATP + 4-Amino-2-methyl-5-(phosphooxymethyl)pyrimidine <=> ADP + 4-Amino-5-hydroxymethyl-2-methylpyrimidine diphosphate (R04509, EC 2.7.4.7). Catalysed by hydroxymethylpyrimidine/phosphomethylpyrimidine kinase: BJAB07104_00829.
8. 4-Amino-5-hydroxymethyl-2-methylpyrimidine diphosphate + 2-(2-Carboxy-4-methylthiazol-5-yl)ethyl phosphate => Thiamin monophosphate. 4-Amino-5-hydroxymethyl-2-methylpyrimidine diphosphate + 2-(2-Carboxy-4-methylthiazol-5-yl)ethyl phosphate <=> Thiamin monophosphate + Diphosphate + CO2 (R10712, EC 2.5.1.3). Catalysed by thiamine-phosphate pyrophosphorylase: BJAB07104_02832.
9. Thiamin monophosphate => Thiamin diphosphate. ATP + Thiamin monophosphate <=> ADP + Thiamin diphosphate (R00617, EC 2.7.4.16). Catalysed by thiamine-monophosphate kinase: BJAB07104_03689.

Pantothenate biosynthesis, valine/L-aspartate => pantothenate (module M00119, partly present):
1. L-Valine <=> 3-Methyl-2-oxobutanoic acid. L-Valine + 2-Oxoglutarate <=> 3-Methyl-2-oxobutanoic acid + L-Glutamate (R01214, EC 2.6.1.42). Catalysed by branched-chain amino acid aminotransferase: BJAB07104_03244.
2. 3-Methyl-2-oxobutanoic acid => 2-Dehydropantoate. 5,10-Methylenetetrahydrofolate + 3-Methyl-2-oxobutanoic acid + H2O <=> Tetrahydrofolate + 2-Dehydropantoate (R01226, EC 2.1.2.11). Catalysed by 3-methyl-2-oxobutanoate hydroxymethyltransferase: BJAB07104_00635.
3. 2-Dehydropantoate => (R)-Pantoate. Reaction R02472. No gene is listed for this step.
4. New starting compound: L-Aspartate => beta-Alanine. L-Aspartate <=> beta-Alanine + CO2 (R00489, EC 4.1.1.11). Catalysed by aspartate 1-decarboxylase: BJAB07104_00834.
5. (R)-Pantoate + beta-Alanine => Pantothenate. ATP + (R)-Pantoate + beta-Alanine <=> AMP + Diphosphate + Pantothenate (R02473, EC 6.3.2.1). Catalysed by pantoate--beta-alanine ligase: BJAB07104_00636.

C1-unit interconversion, prokaryotes (module M00140, partly present):
1. Tetrahydrofolate => 5,10-Methylenetetrahydrofolate. 5,10-Methylenetetrahydrofolate + Glycine + H2O <=> Tetrahydrofolate + L-Serine (R00945, EC 2.1.2.1). Catalysed by glycine hydroxymethyltransferase: BJAB07104_02664.
2. 5,10-Methylenetetrahydrofolate <=> 5,10-Methenyltetrahydrofolate. 5,10-Methylenetetrahydrofolate + NADP+ <=> 5,10-Methenyltetrahydrofolate + NADPH (R01220, EC 1.5.1.5). Catalysed by methylenetetrahydrofolate dehydrogenase (NADP+) / methenyltetrahydrofolate cyclohydrolase: BJAB07104_03010.
3. 5,10-Methenyltetrahydrofolate <=> 10-Formyltetrahydrofolate. 5,10-Methenyltetrahydrofolate + H2O <=> 10-Formyltetrahydrofolate + H+ (R01655, EC 3.5.4.9). Catalysed by methylenetetrahydrofolate dehydrogenase (NADP+) / methenyltetrahydrofolate cyclohydrolase: BJAB07104_03010.
4. 10-Formyltetrahydrofolate => Tetrahydrofolate. Reaction R00943. No gene is listed for this step.

Further reactions:
Demethylmenaquinol => Menaquinol. Demethylmenaquinol + S-Adenosyl-L-methionine <=> Menaquinol + S-Adenosyl-L-homocysteine (R09736, EC 2.1.1.163). Catalysed by demethylmenaquinone methyltransferase / 2-methoxy-6-polyprenyl-1,4-benzoquinol methylase: BJAB07104_00408.
Coproporphyrin III => Fe-coproporphyrin III. Fe-coproporphyrin III + 2 H+ <=> Coproporphyrin III + Fe2+ (R11329, EC 4.99.1.9). Catalysed by protoporphyrin/coproporphyrin ferrochelatase: BJAB07104_00436.
3-Hydroxy-L-kynurenine => 3-Hydroxyanthranilate. 3-Hydroxy-L-kynurenine + H2O <=> 3-Hydroxyanthranilate + L-Alanine (R02668, EC 3.7.1.3). Catalysed by kynureninase: BJAB07104_01665.
D-Glucose 1-phosphate => UDP-glucose. UTP + D-Glucose 1-phosphate <=> Diphosphate + UDP-glucose (R00289, EC 2.7.7.9). Catalysed by UTP--glucose-1-phosphate uridylyltransferase: BJAB07104_00102.
UDP-glucose => UDP-glucuronate. UDP-glucose + H2O + 2 NAD+ <=> UDP-glucuronate + 2 NADH + 2 H+ (R00286, EC 1.1.1.22). Catalysed by UDPglucose 6-dehydrogenase: BJAB07104_00096, BJAB07104_00103.
GTP => (8S)-3',8-Cyclo-7,8-dihydroguanosine 5'-triphosphate. GTP + S-Adenosyl-L-methionine + Reduced acceptor <=> (8S)-3',8-Cyclo-7,8-dihydroguanosine 5'-triphosphate + 5'-Deoxyadenosine + L-Methionine + Acceptor (R09394, EC 4.1.99.22). Catalysed by GTP 3',8-cyclase: BJAB07104_01617.
Precursor Z => Molybdopterin. Precursor Z + 2 Thiocarboxy-[sulfur-carrier protein] <=> Molybdopterin + 2 Sulfur-carrier protein (R09395, EC 2.8.1.12). Catalysed by molybdopterin synthase catalytic subunit: BJAB07104_01619.
Adenylated molybdopterin => Molybdoenzyme molybdenum cofactor. Adenylated molybdopterin + Molybdate <=> Molybdoenzyme molybdenum cofactor + AMP + H2O (R09735, EC 2.10.1.1). Catalysed by molybdopterin molybdotransferase: BJAB07104_01621.
3-Aminopropanal => beta-Alanine. 3-Aminopropanal + NAD+ + H2O <=> beta-Alanine + NADH + H+ (R00904, EC 1.2.1.3). Catalysed by aldehyde dehydrogenase (NAD+): BJAB07104_02767.
8-Amino-7-(carboxyamino)nonanoate => Dethiobiotin. 8-Amino-7-(carboxyamino)nonanoate + ATP <=> Dethiobiotin + ADP + Orthophosphate (R12934, EC 6.3.3.3). Catalysed by dethiobiotin synthetase: BJAB07104_00817.
Chorismate => 4-Amino-4-deoxychorismate. Chorismate + L-Glutamine <=> 4-Amino-4-deoxychorismate + L-Glutamate (R01716, EC 2.6.1.85). Catalysed by para-aminobenzoate synthetase component I: BJAB07104_00683.
4-Amino-4-deoxychorismate => 4-Aminobenzoate. 4-Amino-4-deoxychorismate <=> 4-Aminobenzoate + Pyruvate (R05553, EC 4.1.3.38). Catalysed by 4-amino-4-deoxychorismate lyase: BJAB07104_02895.
Phylloquinone => Phylloquinol. Phylloquinone + NADH + H+ <=> Phylloquinol + NAD+ (R03816, EC 1.6.5.2). Catalysed by NAD(P)H dehydrogenase (quinone): BJAB07104_03106; NAD(P)H dehydrogenase (quinone): BJAB07104_00847, BJAB07104_03057, BJAB07104_03320.
Heme => Heme O. Heme + H2O + trans,trans-Farnesyl diphosphate <=> Heme O + Diphosphate (R07411, EC 2.5.1.141). Catalysed by heme o synthase: BJAB07104_02530.
GTP => 7,8-Dihydroneopterin 3'-triphosphate. GTP + H2O <=> 7,8-Dihydroneopterin 3'-triphosphate + Formate (R00424, EC 3.5.4.16). Catalysed by GTP cyclohydrolase IA: BJAB07104_02719.
7,8-Dihydroneopterin 3'-triphosphate => 6-Pyruvoyltetrahydropterin. 7,8-Dihydroneopterin 3'-triphosphate <=> 6-Pyruvoyltetrahydropterin + Triphosphate (R04286, EC 4.2.3.12). Catalysed by 6-pyruvoyltetrahydropterin/6-carboxytetrahydropterin synthase: BJAB07104_02139.
4-Methyl-5-(2-phosphooxyethyl)thiazole + 4-Amino-5-hydroxymethyl-2-methylpyrimidine diphosphate => Thiamin monophosphate. 4-Amino-5-hydroxymethyl-2-methylpyrimidine diphosphate + 4-Methyl-5-(2-phosphooxyethyl)thiazole <=> Diphosphate + Thiamin monophosphate (R03223, EC 2.5.1.3). Catalysed by thiamine-phosphate pyrophosphorylase: BJAB07104_02832.
Menaquinone => Menaquinol. Menaquinone + H+ + NADH <=> Menaquinol + NAD+ (R02964, EC 1.6.5.2). Catalysed by NAD(P)H dehydrogenase (quinone): BJAB07104_03106; NAD(P)H dehydrogenase (quinone): BJAB07104_00847, BJAB07104_03057, BJAB07104_03320.
NAD+ => NADP+. ATP + NAD+ <=> ADP + NADP+ (R00104, EC 2.7.1.23). Catalysed by NAD+ kinase: BJAB07104_02638.
Dihydrofolate <=> Folate. Dihydrofolate + NAD+ <=> Folate + NADH + H+ (R02235, EC 1.5.1.3). Catalysed by dihydrofolate reductase: BJAB07104_00513.
Folate => Tetrahydrofolate. Tetrahydrofolate + 2 NAD+ <=> Folate + 2 NADH + 2 H+ (R00937, EC 1.5.1.3). Catalysed by dihydrofolate reductase: BJAB07104_00513.
Tetrahydrofolate <=> THF-L-glutamate. ATP + Tetrahydrofolate + L-Glutamate <=> ADP + Orthophosphate + THF-L-glutamate (R00942, EC 6.3.2.17). Catalysed by dihydrofolate synthase / folylpolyglutamate synthase: BJAB07104_03203.
Folate => Tetrahydrofolate. Tetrahydrofolate + 2 NADP+ <=> Folate + 2 NADPH + 2 H+ (R00940, EC 1.5.1.3). Catalysed by dihydrofolate reductase: BJAB07104_00513.
Dihydrofolate <=> Folate. Dihydrofolate + NADP+ <=> Folate + NADPH + H+ (R02236, EC 1.5.1.3). Catalysed by dihydrofolate reductase: BJAB07104_00513.
Thiamine => 5-(2-Hydroxyethyl)-4-methylthiazole + 4-Amino-5-hydroxymethyl-2-methylpyrimidine. Thiamine + H2O <=> 4-Amino-5-hydroxymethyl-2-methylpyrimidine + 5-(2-Hydroxyethyl)-4-methylthiazole + H+ (R02133, EC 3.5.99.2). Catalysed by thiaminase (transcriptional activator TenA): BJAB07104_03579.
4-Amino-5-hydroxymethyl-2-methylpyrimidine => 4-Amino-2-methyl-5-(phosphooxymethyl)pyrimidine. ATP + 4-Amino-5-hydroxymethyl-2-methylpyrimidine <=> ADP + 4-Amino-2-methyl-5-(phosphooxymethyl)pyrimidine (R03471, EC 2.7.1.49). Catalysed by hydroxymethylpyrimidine/phosphomethylpyrimidine kinase: BJAB07104_00829.
5-(2-Hydroxyethyl)-4-methylthiazole => 4-Methyl-5-(2-phosphooxyethyl)thiazole. ATP + 5-(2-Hydroxyethyl)-4-methylthiazole <=> ADP + 4-Methyl-5-(2-phosphooxyethyl)thiazole (R04448, EC 2.7.1.50). Catalysed by hydroxyethylthiazole kinase: BJAB07104_02451.
Enzyme N6-(dihydrolipoyl)lysine <=> Enzyme N6-(lipoyl)lysine. Enzyme N6-(dihydrolipoyl)lysine + NAD+ <=> Enzyme N6-(lipoyl)lysine + NADH + H+ (R07618, EC 1.8.1.4). Catalysed by dihydrolipoyl dehydrogenase: BJAB07104_02013, BJAB07104_03037, BJAB07104_03273.
L-Methionine => S-Adenosyl-L-methionine. Orthophosphate + Diphosphate + S-Adenosyl-L-methionine <=> ATP + L-Methionine + H2O (R00177, EC 2.5.1.6). Catalysed by S-adenosylmethionine synthetase: BJAB07104_02188.
Nicotinamide => Nicotinate. Nicotinamide + H2O <=> Nicotinate + Ammonia (R01268, EC 3.5.1.19). Catalysed by nicotinamidase/pyrazinamidase: BJAB07104_03718.
Nicotinate => Nicotinate D-ribonucleotide. Nicotinate D-ribonucleotide + Diphosphate + ADP + Orthophosphate <=> Nicotinate + 5-Phospho-alpha-D-ribose 1-diphosphate + ATP + H2O + H+ (R01724, EC 6.3.4.21). Catalysed by nicotinate phosphoribosyltransferase: BJAB07104_03680.
Cob(I)alamin => Cobamide coenzyme. ATP + Cob(I)alamin <=> Triphosphate + Cobamide coenzyme (R01492, EC 2.5.1.17). Catalysed by cob(I)alamin adenosyltransferase: BJAB07104_03214.
3-(4-Hydroxyphenyl)pyruvate => Homogentisate. 3-(4-Hydroxyphenyl)pyruvate + Oxygen <=> Homogentisate + CO2 (R02521, EC 1.13.11.27). Catalysed by 4-hydroxyphenylpyruvate dioxygenase: BJAB07104_03714.
L-Cysteine => [Enzyme]-S-sulfanylcysteine. [Enzyme]-cysteine + L-Cysteine <=> [Enzyme]-S-sulfanylcysteine + L-Alanine (R07460, EC 2.8.1.7). Catalysed by cysteine desulfurase: BJAB07104_02094.
7,8-Dihydrobiopterin => Tetrahydrobiopterin. Tetrahydrobiopterin + NADP+ <=> 7,8-Dihydrobiopterin + NADPH + H+ (R11765, EC 1.5.1.3). Catalysed by dihydrofolate reductase: BJAB07104_00513.
THF-polyglutamate <=> THF-polyglutamate. ATP + THF-polyglutamate(n) + L-Glutamate <=> ADP + Orthophosphate + THF-polyglutamate(n+1) (R04241, EC 6.3.2.17). Catalysed by dihydrofolate synthase / folylpolyglutamate synthase: BJAB07104_03203.

Modules complete in this genome:
Adenine ribonucleotide biosynthesis, IMP => ADP,ATP (M00049)
Pyrimidine ribonucleotide biosynthesis, UMP => UDP/UTP,CDP/CTP (M00052)
Glutathione biosynthesis, glutamate => glutathione (M00118)
Coenzyme A biosynthesis, pantothenate => CoA (M00120)
Heme biosynthesis, plants and bacteria, glutamate => heme (M00121)
Biotin biosynthesis, pimeloyl-ACP/CoA => biotin (M00123)
Pimeloyl-ACP biosynthesis, BioC-BioH pathway, malonyl-ACP => pimeloyl-ACP (M00572)
Siroheme biosynthesis, glutamyl-tRNA => siroheme (M00846)
Lipoic acid biosynthesis, plants and bacteria, octanoyl-ACP => dihydrolipoyl-E2/H (M00881)
